EMBL GEMs Streptomyces rubidus CGMCC 4 2026: Nucleotide Salvage Pathway
Organism: Streptomyces rubidus CGMCC 4 2026
98 reactions and 66 genes.
The model file names no subsystems; reactions are grouped by the subsystem or pathway that their identifiers have in BiGG, VMH, KEGG or MetaCyc, so a group may be only a fragment of its pathway.

1. 2',3'-cyclic-nucleotide phosphodiesterase (UMP) (periplasm), EC 3.1.4.16
   2',3'-Cyclic UMP + H2O -> 3'-UMP + H+  (periplasm)
   Genes: WP_069467128.1

2. 3'-nucleotidase (UMP) (periplasm), EC 3.1.3.6
   3'-UMP + H2O -> Phosphate + Uridine  (periplasm)
   Genes: WP_069467128.1

3. 2',3'-cyclic-nucleotide phosphodiesterase (CMP) (periplasm), EC 3.1.4.16
   2',3'-Cyclic CMP + H2O -> 3'-cmp + H+  (periplasm)
   Genes: WP_069467128.1

4. 3'-nucleotidase (CMP) (periplasm), EC 3.1.3.6
   3'-cmp + H2O -> Cytidine + Phosphate  (periplasm)
   Genes: WP_069467128.1

5. 2',3'-cyclic-nucleotide phosphodiesterase (AMP) (periplasm), EC 3.1.4.16
   2',3'-Cyclic AMP + H2O -> 3'-AMP + H+  (periplasm)
   Genes: WP_069467128.1

6. 3'-nucleotidase (AMP) (periplasm), EC 3.1.3.6
   3'-AMP + H2O -> Adenosine + Phosphate  (periplasm)
   Genes: WP_069467128.1

7. 2',3'-cyclic-nucleotide phosphodiesterase (GMP) (periplasm), EC 3.1.4.16
   2',3'-Cyclic GMP + H2O -> 3'-GMP + H+  (periplasm)
   Genes: WP_069467128.1

8. 3'-nucleotidase (GMP) (periplasm), EC 3.1.3.6
   3'-GMP + H2O -> Guanosine + Phosphate  (periplasm)
   Genes: WP_069467128.1

9. Adenylate kinase, EC 2.7.4.3
   AMP + ATP <-> 2 ADP  (cytosol)
   Genes: WP_069462140.1

10. Adentylate kinase (GTP), EC 2.7.4.4
   AMP + GTP <-> ADP + GDP  (cytosol)
   Genes: WP_069462140.1

11. ATP amine hydrolysis (spontaneous), EC 3.5.4.18
   ATP + H+ + H2O -> ITP + Ammonium  (cytosol)
   Genes: none (spontaneous)

12. Adentylate kinase (ITP)
   AMP + ITP <-> ADP + IDP  (cytosol)
   Genes: WP_069462140.1

13. Nucleoside-triphosphatase (ITP), EC 3.6.1.5
   H2O + ITP -> H+ + IDP + Phosphate  (cytosol)
   Genes: WP_075016481.1 or WP_075017855.1

14. Nucleoside triphosphate pyrophosphorylase (itp), EC 3.6.1.8
   H2O + ITP -> H+ + IMP + Diphosphate  (cytosol)
   Genes: WP_075016589.1

15. Cytosine deaminase, EC 3.5.4.1
   Cytosine + H+ + H2O -> Ammonium + Uracil  (cytosol)
   Genes: WP_069463707.1 or WP_069467435.1 or WP_075016029.1 or WP_075017441.1

16. Pyrimidine oxygenase
   H+ + Nicotinamide adenine dinucleotide - reduced + O2 + Uracil -> Nicotinamide adenine dinucleotide + Ureidoacrylate peracid  (cytosol)
   Genes: (WP_069461971.1 and WP_079176011.1) or (WP_069467102.1 and WP_079138832.1) or (WP_069467102.1 and WP_079176011.1)

17. Peroxyureidoacrylate hydrolase, EC 3.5.1.110
   H2O + Ureidoacrylate peracid -> Carbamate + H+ + Peroxyaminoacrylate  (cytosol)
   Genes: WP_069463410.1

18. Carbamate deaminase, EC 4.2.1.104
   Carbamate + 2 H+ -> CO2 + Ammonium  (cytosol)
   Genes: none (spontaneous)

19. Peroxyaminoacrylate reductase
   Nicotinamide adenine dinucleotide - reduced + Peroxyaminoacrylate -> 3-Aminoacrylate + H2O + Nicotinamide adenine dinucleotide  (cytosol)
   Genes: WP_075016537.1 or WP_075017292.1

20. 3-aminoacrylate hydrolase, EC 3.5.1.-
   3-Aminoacrylate + H+ + H2O -> Malonate semialdehyde + Ammonium  (cytosol)
   Genes: WP_069462676.1 or WP_069463786.1

21. Uracil phosphoribosyltransferase, EC 2.4.2.9
   5-Phospho-alpha-D-ribose 1-diphosphate + Uracil -> Diphosphate + UMP  (cytosol)
   Genes: WP_069463706.1

22. 5'-nucleotidase (UMP), EC 3.1.3.5
   H2O + UMP -> Phosphate + Uridine  (cytosol)
   Genes: WP_069464214.1 or WP_069467128.1 or WP_075016625.1

23. Uridine kinase  ATPUridine, EC 2.7.1.48
   ATP + Uridine -> ADP + H+ + UMP  (cytosol)
   Genes: WP_069462108.1 or WP_079138415.1

24. UMP kinase, EC 2.7.4.4
   ATP + UMP <-> ADP + UDP  (cytosol)
   Genes: WP_069463480.1 or WP_069464947.1

25. Uridine kinase (GTP:Uridine), EC 2.7.1.48
   GTP + Uridine -> GDP + H+ + UMP  (cytosol)
   Genes: WP_069462108.1 or WP_079138415.1

26. Cytidylate kinase (CMP), EC 2.7.4.25
   ATP + CMP <-> ADP + CDP  (cytosol)
   Genes: WP_069463480.1

27. Nucleoside-diphosphate kinase (ATP:CDP), EC 2.7.4.6
   ATP + CDP <-> ADP + CTP  (cytosol)
   Genes: WP_069465538.1

28. Nucleoside-triphosphatase (CTP), EC 3.6.1.5
   CTP + H2O -> CDP + H+ + Phosphate  (cytosol)
   Genes: WP_075016481.1 or WP_075017855.1

29. Ribonucleoside-diphosphate reductase (CDP), EC 1.17.4.1
   CDP + Reduced thioredoxin -> DCDP + H2O + Oxidized thioredoxin  (cytosol)
   Genes: WP_069461694.1 or WP_069462599.1 or WP_069467255.1 or (WP_069464249.1 and WP_075016546.1)

30. Cytidylate kinase (dCMP), EC 2.7.4.25
   ATP + DCMP <-> ADP + DCDP  (cytosol)
   Genes: WP_069463480.1

31. Nucleoside-diphosphate kinase (ATP:dCDP), EC 2.7.4.6
   ATP + DCDP <-> ADP + DCTP  (cytosol)
   Genes: WP_069465538.1

32. DCTP deaminase, EC 3.5.4.13
   DCTP + H+ + H2O -> DUTP + Ammonium  (cytosol)
   Genes: WP_069467576.1

33. DUTP diphosphatase, EC 3.6.1.23
   DUTP + H2O -> DUMP + H+ + Diphosphate  (cytosol)
   Genes: WP_069464543.1 or WP_075016317.1

34. 5'-nucleotidase (dUMP), EC 3.1.3.89
   DUMP + H2O -> Deoxyuridine + Phosphate  (cytosol)
   Genes: WP_069464214.1 or WP_069467128.1 or WP_075016625.1

35. Deoxyuridine kinase (ATP:Deoxyuridine), EC 2.7.1.21
   ATP + Deoxyuridine -> ADP + DUMP + H+  (cytosol)
   Genes: WP_069466311.1

36. Uridylate kinase (dUMP), EC 2.7.4.9
   ATP + DUMP <-> ADP + DUDP  (cytosol)
   Genes: WP_069462271.1

37. Nucleoside-diphosphate kinase (ATP:dUDP), EC 2.7.4.6
   ATP + DUDP <-> ADP + DUTP  (cytosol)
   Genes: WP_069465538.1

38. Nucleoside triphosphate pyrophosphorylase (dctp), EC 3.6.1.65
   DCTP + H2O -> DCMP + H+ + Diphosphate  (cytosol)
   Genes: WP_069464543.1 or WP_075016515.1 or WP_079138567.1

39. 5'-nucleotidase (dCMP), EC 3.1.3.89
   DCMP + H2O -> Deoxycytidine + Phosphate  (cytosol)
   Genes: WP_069467128.1

40. Deoxycytidine deaminase, EC 3.5.4.5
   Deoxycytidine + H+ + H2O -> Deoxyuridine + Ammonium  (cytosol)

41. Nucleoside triphosphate pyrophosphorylase (ctp), EC 3.6.1.8
   CTP + H2O -> CMP + H+ + Diphosphate  (cytosol)
   Genes: WP_075016515.1 or WP_079138567.1

42. Diguanylate cyclase
   2 GTP -> 2 Diphosphate + Cyclic diguanosine monophosphate  (cytosol)
   Genes: WP_069462033.1 or WP_069463911.1 or WP_069465612.1 or WP_069466415.1 or WP_069467723.1 or WP_075018385.1 or WP_079176040.1 or WP_079176234.1 or WP_079176330.1

43. GTP diphosphohydrolase, EC 3.6.1.5
   GTP + 2 H2O -> GMP + 2 H+ + 2 Phosphate  (cytosol)
   Genes: WP_075017522.1

44. Guanylate kinase (GMP:ATP), EC 2.7.4.8
   ATP + GMP <-> ADP + GDP  (cytosol)
   Genes: WP_069463972.1

45. 5'-nucleotidase (GMP), EC 3.1.3.5
   GMP + H2O -> Guanosine + Phosphate  (cytosol)
   Genes: WP_069467128.1

46. Purine-nucleoside phosphorylase (Guanosine), EC 2.4.2.15
   Guanosine + Phosphate <-> Guanine + Alpha-D-Ribose 1-phosphate  (cytosol)
   Genes: WP_069464407.1

47. Guanine deaminase, EC 3.5.4.3
   Guanine + H+ + H2O -> Ammonium + Xanthine  (cytosol)
   Genes: WP_075017091.1

48. Purine-nucleoside phosphorylase (Xanthosine), EC 2.4.2.1
   Phosphate + Xanthosine <-> Alpha-D-Ribose 1-phosphate + Xanthine  (cytosol)
   Genes: WP_069464407.1

49. Purine-nucleoside phosphorylase (Adenosine), EC 2.4.2.1
   Adenosine + Phosphate <-> Adenine + Alpha-D-Ribose 1-phosphate  (cytosol)
   Genes: WP_069464407.1

50. Adenine phosphoribosyltransferase, EC 2.4.2.8
   Adenine + 5-Phospho-alpha-D-ribose 1-diphosphate -> AMP + Diphosphate  (cytosol)
   Genes: WP_075017523.1

51. Purine-nucleoside phosphorylase (Deoxyadenosine), EC 2.4.2.1
   Deoxyadenosine + Phosphate <-> 2-Deoxy-D-ribose 1-phosphate + Adenine  (cytosol)
   Genes: WP_069464407.1

52. Purine-nucleoside phosphorylase (Deoxyguanosine), EC 2.4.2.4
   Deoxyguanosine + Phosphate <-> 2-Deoxy-D-ribose 1-phosphate + Guanine  (cytosol)
   Genes: WP_069464407.1

53. Purine-nucleoside phosphorylase (Deoxyinosine), EC 2.4.2.4
   Deoxyinosine + Phosphate <-> 2-Deoxy-D-ribose 1-phosphate + Hypoxanthine  (cytosol)
   Genes: WP_069464407.1

54. Thymidine phosphorylase, EC 2.4.2.4
   Phosphate + Thymidine <-> 2-Deoxy-D-ribose 1-phosphate + Thymine  (cytosol)
   Genes: WP_069464802.1

55. Hypoxanthine dehydrogenase, EC 1.17.1.4
   H2O + Hypoxanthine + Nicotinamide adenine dinucleotide -> H+ + Nicotinamide adenine dinucleotide - reduced + Xanthine  (cytosol)
   Genes: WP_069464079.1 or WP_079138498.1

56. Xanthine dehydrogenase, EC 1.17.1.4
   H2O + Nicotinamide adenine dinucleotide + Xanthine -> H+ + Nicotinamide adenine dinucleotide - reduced + Urate  (cytosol)
   Genes: WP_069464079.1 or WP_079138498.1

57. Hypoxanthine phosphoribosyltransferase (Hypoxanthine), EC 2.4.2.8
   Hypoxanthine + 5-Phospho-alpha-D-ribose 1-diphosphate -> IMP + Diphosphate  (cytosol)
   Genes: WP_069464401.1

58. Purine-nucleoside phosphorylase (Inosine), EC 2.4.2.15
   Inosine + Phosphate <-> Hypoxanthine + Alpha-D-Ribose 1-phosphate  (cytosol)
   Genes: WP_069464407.1

59. Guanine phosphoribosyltransferase, EC 2.4.2.8
   Guanine + 5-Phospho-alpha-D-ribose 1-diphosphate -> GMP + Diphosphate  (cytosol)
   Genes: WP_069464401.1

60. GTP amine hydrolysis (spontaneous)
   GTP + H+ + H2O -> Ammonium + XTP  (cytosol)
   Genes: none (spontaneous)

61. Nucleoside triphosphate pyrophosphorylase (xtp), EC 3.6.1.66
   H2O + XTP -> H+ + Diphosphate + Xanthosine 5'-phosphate  (cytosol)
   Genes: WP_075016589.1

62. 5'-nucleotidase (XMP), EC 3.1.3.5
   H2O + Xanthosine 5'-phosphate -> Phosphate + Xanthosine  (cytosol)
   Genes: WP_069467128.1

63. Linear diguanylate phosphodiesterase
   H2O + 5-Phosphoguanylyl(3->5)guanosine -> 2 GMP + H+  (cytosol)

64. Nucleoside-diphosphate kinase (ATP:GDP), EC 2.7.4.6
   ATP + GDP <-> ADP + GTP  (cytosol)
   Genes: WP_069465538.1

65. Nucleoside-diphosphate kinase (ATP:UDP), EC 2.7.4.6
   ATP + UDP <-> ADP + UTP  (cytosol)
   Genes: WP_069465538.1

66. Nucleoside triphosphate pyrophosphorylase (utp), EC 3.6.1.8
   H2O + UTP -> H+ + Diphosphate + UMP  (cytosol)
   Genes: WP_079138567.1

67. Ribonucleoside-triphosphate reductase (UTP) (flavodoxin)
   UTP + Flavodoxin (reduced) - obsolete -> DUTP + H2O + Flavodoxin (oxidized) - obsolete  (cytosol)

68. Nicotinate-nucleotide adenylyltransferase, EC 2.7.7.18
   ATP + H+ + Nicotinate D-ribonucleotide <-> Deamino-NAD+ + Diphosphate  (cytosol)
   Genes: WP_069464002.1

69. 5'-nucleotidase (UMP), EC 3.1.3.5
   H2O + UMP -> Phosphate + Uridine  (periplasm)
   Genes: WP_075017805.1

70. 5'-nucleotidase (CMP), EC 3.1.3.91
   CMP + H2O -> Cytidine + Phosphate  (cytosol)
   Genes: WP_069467128.1

71. Cytidine deaminase, EC 3.5.4.5
   Cytidine + H+ + H2O -> Ammonium + Uridine  (cytosol)
   Genes: WP_079138623.1

72. ATP:cytidine 5'-phosphotransferase, EC 2.7.1.48
   ATP + Cytidine -> ADP + CMP + H+  (cytosol)
   Genes: WP_069462108.1 or WP_079138415.1

73. Cytidine kinase (GTP), EC 2.7.1.48
   Cytidine + GTP -> CMP + GDP + H+  (cytosol)
   Genes: WP_069462108.1 or WP_079138415.1

74. 5'-nucleotidase (AMP), EC 3.1.3.5
   AMP + H2O -> Adenosine + Phosphate  (cytosol)
   Genes: WP_069467128.1

75. Adenosine deaminase, EC 3.5.4.4
   Adenosine + H+ + H2O -> Inosine + Ammonium  (cytosol)
   Genes: WP_069465439.1 or WP_069465992.1

76. Adenosine kinase, EC 2.7.1.74
   Adenosine + ATP -> ADP + AMP + H+  (cytosol)
   Genes: WP_069462140.1 or WP_075016691.1

77. Nucleoside-triphosphatase (GTP), EC 3.6.5.6
   GTP + H2O -> GDP + H+ + Phosphate  (cytosol)
   Genes: WP_075016481.1 or WP_075017855.1

78. Nucleoside triphosphate pyrophosphorylase (gtp), EC 3.6.1.8
   GTP + H2O -> GMP + H+ + Diphosphate  (cytosol)
   Genes: WP_069463467.1 or WP_079138567.1

79. Nucleoside triphosphate pyrophosphorylase (atp), EC 3.6.1.8
   ATP + H2O -> AMP + H+ + Diphosphate  (cytosol)
   Genes: WP_079138567.1

80. Nucleoside triphosphate tripolyhydrolase
   GTP + H2O -> Guanosine + Inorganic triphosphate  (cytosol)
   Genes: WP_079138970.1

81. Ribonucleoside-diphosphate reductase (ADP), EC 1.17.4.1
   ADP + Reduced thioredoxin -> DADP + H2O + Oxidized thioredoxin  (cytosol)
   Genes: WP_069461694.1 or WP_069462599.1 or WP_069467255.1 or (WP_069464249.1 and WP_075016546.1)

82. Deoxyadenylate kinase, EC 2.7.4.3
   ATP + DAMP <-> ADP + DADP  (cytosol)
   Genes: WP_069462140.1 or WP_075016393.1

83. Nucleoside-diphosphate kinase (ATP:dADP), EC 2.7.4.6
   ATP + DADP <-> ADP + DATP  (cytosol)
   Genes: WP_069465538.1

84. Nucleoside triphosphate pyrophosphorylase (datp), EC 3.6.1.19
   DATP + H2O -> DAMP + H+ + Diphosphate  (cytosol)
   Genes: WP_079138567.1

85. 5'-nucleotidase (dAMP), EC 3.1.3.89
   DAMP + H2O -> Deoxyadenosine + Phosphate  (cytosol)
   Genes: WP_069467128.1

86. Deoxyadenosine deaminase, EC 3.5.4.4
   Deoxyadenosine + H+ + H2O -> Deoxyinosine + Ammonium  (cytosol)
   Genes: WP_069465992.1

87. Ribonucleoside-diphosphate reductase (GDP), EC 1.17.4.1
   GDP + Reduced thioredoxin -> DGDP + H2O + Oxidized thioredoxin  (cytosol)
   Genes: WP_069461694.1 or WP_069462599.1 or WP_069467255.1 or (WP_069464249.1 and WP_075016546.1)

88. Deoxyguanylate kinase (dGMP:ATP), EC 2.7.4.8
   ATP + DGMP <-> ADP + DGDP  (cytosol)
   Genes: WP_069463972.1

89. Nucleoside-diphosphate kinase (ATP:dGDP), EC 2.7.4.6
   ATP + DGDP <-> ADP + DGTP  (cytosol)
   Genes: WP_069465538.1

90. Nucleoside triphosphate pyrophosphorylase (dgtp), EC 3.6.1.19
   DGTP + H2O -> DGMP + H+ + Diphosphate  (cytosol)
   Genes: WP_069463467.1 or WP_079138567.1

91. 5'-nucleotidase (dGMP), EC 3.1.3.89
   DGMP + H2O -> Deoxyguanosine + Phosphate  (cytosol)
   Genes: WP_069467128.1

92. Nucleoside triphosphate tripolyhydrolase, EC 3.1.5.1
   DGTP + H2O -> Deoxyguanosine + Inorganic triphosphate  (cytosol)
   Genes: WP_079138970.1

93. Ribonucleoside-diphosphate reductase (UDP), EC 1.17.4.1
   Reduced thioredoxin + UDP -> DUDP + H2O + Oxidized thioredoxin  (cytosol)
   Genes: WP_069461694.1 or WP_069462599.1 or WP_069467255.1 or (WP_069464249.1 and WP_075016546.1)

94. DTMP kinase, EC 2.7.4.9
   ATP + DTMP <-> ADP + DTDP  (cytosol)
   Genes: WP_069462271.1 or WP_075017573.1

95. Nucleoside-diphosphate kinase (ATP:dTDP), EC 2.7.4.6
   ATP + DTDP <-> ADP + DTTP  (cytosol)
   Genes: WP_069465538.1

96. Nucleoside triphosphate pyrophosphorylase (dttp), EC 3.6.1.19
   DTTP + H2O -> DTMP + H+ + Diphosphate  (cytosol)
   Genes: WP_069464543.1 or WP_079138567.1

97. 5'-nucleotidase (dTMP), EC 3.1.3.89
   DTMP + H2O -> Phosphate + Thymidine  (cytosol)
   Genes: WP_069464214.1 or WP_069467128.1 or WP_075016625.1

98. Thymidine kinase (ATP:thymidine), EC 2.7.1.21
   ATP + Thymidine -> ADP + DTMP + H+  (cytosol)
   Genes: WP_069466311.1

Genes: WP_069467128.1, WP_069462676.1, WP_069463786.1, WP_069465439.1, WP_069465992.1, WP_069462140.1, WP_075016691.1, WP_075017523.1, WP_069463707.1, WP_069467435.1, WP_075016029.1, WP_075017441.1, WP_079138623.1, WP_069462108.1, WP_079138415.1, WP_069463480.1, WP_075016393.1, WP_069467576.1, WP_069463972.1, WP_069462033.1, WP_069463911.1, WP_069465612.1, WP_069466415.1, WP_069467723.1, WP_075018385.1, WP_079176040.1, WP_079176234.1, WP_079176330.1, WP_069462271.1, WP_075017573.1, WP_069466311.1, WP_069464543.1, WP_075016317.1, WP_075017522.1, WP_075017091.1, WP_069464401.1, WP_069464079.1, WP_079138498.1, WP_069465538.1, WP_069464002.1, WP_069464214.1, WP_075016625.1, WP_075017805.1, WP_075016481.1, WP_075017855.1, WP_069463467.1, WP_079138567.1, WP_075016589.1, WP_075016515.1, WP_079138970.1, WP_075016537.1, WP_075017292.1, WP_069464407.1, WP_069461971.1, WP_079176011.1, WP_069467102.1, WP_079138832.1, WP_069461694.1, WP_069462599.1, WP_069467255.1, WP_069464249.1, WP_075016546.1, WP_069464802.1, WP_069464947.1, WP_069463706.1, WP_069463410.1